A KEGG organism pathway
Organism: Peribacillus sp. JNUCC41 (Prokaryotes > Bacteria > Bacilli > Peribacillus)
Projected from a reference pathway through KEGG orthologs, so not all of it need apply to this organism.
Only part of this genome's gene assignments is listed here.

Genes
- JNUCC41_24085: dihydrofolate reductase [K00287; EC 1.5.1.3]
- metH (JNUCC41_23705): methionine synthase [K00548; EC 2.1.1.13]
- JNUCC41_24090: thymidylate synthase [K00560; EC 2.1.1.45]
- JNUCC41_08090: glycine hydroxymethyltransferase [K00600; EC 2.1.2.1]
- JNUCC41_21675: glycine hydroxymethyltransferase [K00600; EC 2.1.2.1]
- JNUCC41_26015: 5-formyltetrahydrofolate cyclo-ligase [K01934; EC 6.3.3.2]

Name of this pathway: Folate transport and metabolism - Peribacillus sp. JNUCC41
KEGG pathway perj04981
Class: Organismal Systems > Digestive system
